One subsystem of Model Exported from COBRA Toolbox (emilpaulitz/PCM), a genome-scale metabolic model of an organism or community that the file does not name: 3 reactions and 10 genes.

- Cysteine + Hydrogen cyanide <-> H+, proton + Hydrosulfide + 3-Cyano-L-alanine in the chloroplast. L-cysteine hydrogen-sulfide-lyase (adding HCN) (EC 4.4.1.9), encoded by Potri.002G160800 or Potri.014G086300. Evidence and GPR from Uniprot or BRENDA
- H2O, water + 3-Cyano-L-alanine -> L-Asparagine in the chloroplast. L-asparagine hydro-lyase (3-cyanoalanine-forming) (EC 3.5.5.4, 4.2.1.65), encoded by Potri.004G199600 or Potri.006G207700 or Potri.009G161001 or Potri.016G074200. Evidence and GPR from Uniprot or BRENDA
- H2O, water + L-Asparagine -> Ammonia + Aspartate in the chloroplast. L-asparagine amidohydrolase (EC 3.5.1.1, 3.5.1.38, 3.5.5.4), encoded by Potri.004G199600 or Potri.006G207700 or Potri.009G161001 or Potri.016G074200 or Potri.002G122900 or Potri.014G080600 or Potri.012G063400 or Potri.014G022900. Evidence and GPR from Uniprot or BRENDA

Genes: Potri.004G199600, Potri.006G207700, Potri.009G161001, Potri.016G074200, Potri.002G122900, Potri.014G080600, Potri.012G063400, Potri.014G022900, Potri.002G160800, Potri.014G086300

Subsystem: Cyanoamino acid metabolism